One subsystem of Path2Models BMID000000140583, a genome-scale metabolic model of Burkholderia mallei (strain SAVP1): 12 reactions and 22 genes.
The model assigns no subsystems; reactions are grouped by the KEGG pathway of their KEGG reaction, so a group may be only a fragment of its pathway. Arrows are two-way because the pipeline did not curate directions.

reaction | equation | compartment | EC | gene rule | PMID
5,10-Methylenetetrahydrofolate:glycine hydroxymethyltransferase | (6R)-5,10-methylenetetrahydrofolate + H2O + glycine <-> L-serine + (6S)-5,6,7,8-tetrahydrofolate | intracellular | 2.1.2.1 | BMASAVP1_0710 or BMASAVP1_A0834 or BMASAVP1_A3309 or MetaCyc_GHFL_835_MONOMER or MetaCyc_GHFL_4242_MONOMER | -
alpha-Aminopropiononitrile aminohydrolase | H(+) + 2 H2O + alpha-aminopropionitrile <-> NH4(+) + alanine | intracellular | 3.5.5.1 | BMASAVP1_A0489 | -
L-Asparagine amidohydrolase | NH4(+) + L-aspartate(1-) <-> L-asparagine zwitterion + H2O | intracellular | 3.5.1.1, 3.5.1.38, 3.5.5.4 | BMASAVP1_A1902 or BMASAVP1_0936 or BMASAVP1_A2712 or MetaCyc_GHFL_3937_MONOMER or MetaCyc_GHFL_1903_MONOMER | -
L-aspartate:ammonia ligase (AMP-forming) | H(+) + diphosphate(3-) + AMP + L-asparagine zwitterion <-> NH4(+) + ATP + L-aspartate(1-) | intracellular | 6.3.1.1, 6.3.5.4 | BMASAVP1_0936 or BMASAVP1_A1902 or BMASAVP1_A2712 or MetaCyc_GHFL_1650_MONOMER or MetaCyc_GHFL_2711_MONOMER or MetaCyc_GHFL_4467_MONOMER | -
gamma-Amino-gamma-cyanobutanoate aminohydrolase | 2 H2O + gamma-Amino-gamma-cyanobutanoate <-> NH4(+) + glutamate(1-) | intracellular | 3.5.5.1 | BMASAVP1_A0489 | -
(5-Glutamyl)-peptide:amino-acid 5-glutamyltransferase | H2O + gamma-Glutamyl-beta-cyanoalanine <-> H(+) + 3-cyano-L-alaninate + L-glutamate | intracellular | 2.3.2.2 | BMASAVP1_0371 or BMASAVP1_A0214 or BMASAVP1_A2701 | -
gamma-Glutamyl-beta-aminopropiononitrile amidohydrolase | H2O + gamma-glutamyl-beta-aminopropiononitrile <-> β-aminopropionitrile + L-glutamate | intracellular | 2.3.2.2 | BMASAVP1_0371 or BMASAVP1_A0214 or BMASAVP1_A2701 | -
RXN-5341.c | H2O + linamarin <-> beta-D-glucose + 2-hydroxy-2-methylpropanenitrile | intracellular | 3.2.1.21 | BMASAVP1_1703 or BMASAVP1_1704 or MetaCyc_GHFL_5234_MONOMER or MetaCyc_GHFL_5235_MONOMER or MetaCyc_GHFL_2274_MONOMER | -
RXN-9674.c | beta-D-glucose + (2R)-2-hydroxy-2-methylbutanenitrile <-> lotaustralin + H2O | intracellular | 3.2.1.21 | BMASAVP1_1703 or BMASAVP1_1704 or MetaCyc_GHFL_5234_MONOMER or MetaCyc_GHFL_5235_MONOMER or MetaCyc_GHFL_2274_MONOMER | -
RXN-9588.c | H2O + dhurrin <-> beta-D-glucose + (S)-4-hydroxymandelonitrile | intracellular | 3.2.1.-, 3.2.1.21 | BMASAVP1_1703 or BMASAVP1_1704 | -
amygdalin beta-glucosidase | H2O + (R)-amygdalin <-> (R)-prunasin + D-glucopyranose | intracellular | 3.2.1.117, 3.2.1.21 | BMASAVP1_1703 or BMASAVP1_1704 | -
(R)-Prunasin beta-D-glucohydrolase | H2O + (R)-prunasin <-> mandelonitrile + D-glucopyranose | intracellular | 3.2.1.118, 3.2.1.21 | BMASAVP1_1703 or BMASAVP1_1704 | -

Subsystem: Cyanoamino acid metabolism